One subsystem of Generated by homology with MetaCyc database (JunGeng/Microbiota-D3), a genome-scale metabolic model of Anaerobutyricum hallii DSM 3353: 3 reactions and 2 genes.

1. ATP:adenosylcobinamide phosphotransferase, EC 2.7.1.156
   adenosylcobinamide + ATP => adenosyl-cobinamide phosphate + ADP + H+  (system)
   Genes: cobU [WP_005351549.1]

2. adenosylcobinamide-phosphate guanylyltransferase;GTP:adenosylcobinamide-phosphate guanylyltransferase;cobinamide phosphate guanylyltransferase, EC 2.7.7.62
   adenosyl-cobinamide phosphate + GTP + H+ => adenosylcobinamide-GDP + diphosphate  (system)
   Genes: cobU [WP_005351549.1]

3. adenosylcobalamine-5'-phosphate phosphatase;alpha-ribazole-5'-phosphate phosphatase;adenosylcobalamin 5'-phosphate phosphatase, EC 3.1.3.73
   adenosylcobalamin 5'-phosphate + H2O => adenosylcobalamin + phosphate  (system)
   Genes: cobC [WP_005348864.1]
   Evidence: PMID 12195810

Subsystem: superpathway of adenosylcobalamin salvage from cobinamide I